Folate metabolism in Salmonella enterica subsp enterica serovar Newport str CVM 37978
Subsystem of AGORA2 Salmonella enterica subsp enterica serovar Newport str CVM 37978, a genome-scale metabolic model of Salmonella enterica subsp enterica serovar Newport str CVM 37978, version 2.01. It holds 28 reactions and 29 genes.

1. 4-amino-4-deoxychorismate synthase (ADCS), EC 2.6.1.85
   chorismate + L-glutamine => 4-amino-4-deoxychorismate + L-glutamate  (cytosol)
   Genes: 858310.3.2428_21.peg or 858310.3.2943_22.peg

2. 4-aminobenzoate synthase (ADCL), EC 4.1.3.38
   4-amino-4-deoxychorismate => 4-Aminobenzoate + H+ + Pyruvate  (cytosol)
   Genes: 858310.3.494.peg

3. dihydropteroate synthase (DHPS), EC 2.5.1.15
   2-Amino-4-hydroxy-6-hydroxymethyl-7,8-dihydropteridine + 4-Aminobenzoate => Dihydropteroate + H2O  (cytosol)
   Genes: (WP_000764711.1 or SEEN978_RS42920) or WP_000445186.1

4. dihydrofolate synthase (DHFS), EC 6.3.2.12
   ATP + Dihydropteroate + L-glutamate => ADP + 7,8-Dihydrofolate + H+ + phosphate  (cytosol)
   Genes: 858310.3.4607_11_19.peg

5. dihydrofolate reductase (DHFOR2), EC 1.5.1.3
   7,8-Dihydrofolate + NADP+ <=> Folate + NADPH  (cytosol)
   Genes: WP_000624379.1 or SEEN978_RS32755

6. Dihydrofolate Reductase (DHFR), EC 1.5.1.3
   7,8-Dihydrofolate + H+ + NADPH <=> NADP+ + 5,6,7,8-Tetrahydrofolate  (cytosol)
   Genes: 858310.3.1751_12.peg

7. 5-Formyltetrahydrofolate:L-glutamate N-formiminotransferase (5MTHFGLUNFT)
   5-formyltetrahydrofolate(2-) + L-glutamate <=> H+ + N-Formyl-L-glutamate + 5,6,7,8-Tetrahydrofolate  (cytosol)
   Genes: WP_001285165.1 or SEEN978_RS43360

8. TetrahydrofolateL-glutamate gamma-ligase (ADP-forming) (FPGS_tm), EC 6.3.2.17
   ATP + L-glutamate + 5,6,7,8-Tetrahydrofolate => ADP + H+ + phosphate + Tetrahydrofolyl-[Glu](2)  (cytosol)
   Genes: 858310.3.4607_11_19.peg

9. Glutamate formiminotransferase (EC 2.1.2.5) @ Glutamate formyltransferase (GLUFORT)
   5-Formiminotetrahydrofolate + L-glutamate <=> N-Formimidoyl-L-glutamate + H+ + 5,6,7,8-Tetrahydrofolate  (cytosol)
   Genes: SEEN978_RS43360 or WP_001285165.1

10. Glycine Cleavage System (GLYCL), EC 2.1.2.10
   Glycine + NAD+ + 5,6,7,8-Tetrahydrofolate => CO2 + 5,10-Methylenetetrahydrofolate + NADH + Ammonium  (cytosol)
   Genes: WP_000972963.1 or (SEEN978_RS37590 or WP_001028589.1)

11. methylenetetrahydrofolate reductase NADPH2 (METFR), EC 1.5.1.20
   5-Methyltetrahydrofolate + NADP+ <=> 2 H+ + 5,10-Methylenetetrahydrofolate + NADPH  (cytosol)
   Genes: SEEN978_RS33325 or WP_000007502.1

12. Methylenetetrahydrofolate Dehydrogenase (NADP) (MTHFD), EC 1.5.1.5
   5,10-Methylenetetrahydrofolate + NADP+ <=> 5,10-Methenyltetrahydrofolate + NADPH  (cytosol)
   Genes: SEEN978_RS31305 and SEEN978_RS31305

13. aminomethyltransferase (FOMETR)
   5-formyltetrahydrofolate(2-) + H+ <=> H2O + 5,10-Methenyltetrahydrofolate  (cytosol)
   Genes: WP_001028589.1 or SEEN978_RS37590

14. Methenyltetrahydrofolate Cyclohydrolase (MTHFC), EC 3.5.4.9
   H2O + 5,10-Methenyltetrahydrofolate <=> 10-Formyltetrahydrofolate + H+  (cytosol)
   Genes: SEEN978_RS31305 and SEEN978_RS31305

15. Folylpolyglutamate Synthetase (10Fthf) (FPGS7), EC 6.3.2.17
   10-Formyltetrahydrofolate + ATP + 4 L-glutamate => 10-formyltetrahydrofolate-[Glu](5) + ADP + 3 H2O + H+ + phosphate  (cytosol)
   Genes: SEEN978_RS46095 and SEEN978_RS46095

16. formyltetrahydrofolate deformylase (FTHFD), EC 3.5.1.10
   10-Formyltetrahydrofolate + H2O => Formate + H+ + 5,6,7,8-Tetrahydrofolate  (cytosol)
   Genes: WP_001191156.1 or SEEN978_RS41785

17. rxn03005 (THFHL)
   N2-Formyl-N1-(5-phospho-D-ribosyl)glycinamide + 2 H+ + 5,6,7,8-Tetrahydrofolate <=> N1-(5-Phospho-D-ribosyl)glycinamide + H2O + 5,10-Methenyltetrahydrofolate  (cytosol)
   Genes: WP_001028589.1 or SEEN978_RS37590

18. dihydropteroate synthase (FOLD3), EC 2.5.1.15
   2-Amino-4-hydroxy-6-hydroxymethyl-7,8-dihydropteridine diphosphate + 4-Aminobenzoate => Dihydropteroate + Diphosphate  (cytosol)
   Genes: 858310.3.3947.peg

19. Meso-diaminopimelate D-dehydrogenase (DAPMDH), EC 1.4.1.16
   meso-2,6-Diaminoheptanedioate + H2O + NADP+ <=> H+ + L-2-Amino-6-oxopimelate + NADPH + Ammonium  (cytosol)
   Genes: 858310.3.368.peg

20. Dihydroneopterin triphosphate pyrophosphatase (DNTPPA), EC 3.6.1.-
   7,8-dihydroneopterin 3-triphosphate(4-) + H2O => Dihydroneopterin monophosphate + H+ + Diphosphate  (cytosol)

21. Dihydroneopterin monophosphate dephosphorylase (DNMPPA), EC 3.6.1.-
   Dihydroneopterin monophosphate + H2O => Dihydroneopterin + phosphate  (cytosol)

22. dihydroneopterin aldolase (DHNPA), EC 4.1.2.25
   Dihydroneopterin => 2-Amino-4-hydroxy-6-hydroxymethyl-7,8-dihydropteridine + glycolaldehyde  (cytosol)
   Genes: 858310.3.150_7.peg

23. 2-amino-4-hydroxy-6-hydroxymethyldihydropteridine diphosphokinase (HPPK), EC 2.7.6.3
   2-Amino-4-hydroxy-6-hydroxymethyl-7,8-dihydropteridine + ATP => 2-Amino-4-hydroxy-6-hydroxymethyl-7,8-dihydropteridine diphosphate + AMP + H+  (cytosol)
   Genes: 858310.3.1643.peg

24. 5-Formethyltetrahydrofolate Cyclo-Ligase (FTHFCL), EC 6.3.3.2
   5-formyltetrahydrofolate(2-) + ATP => ADP + 5,10-Methenyltetrahydrofolate + phosphate  (cytosol)
   Genes: (SEEN978_RS26160 or WP_012512869.1) or WP_001263753.1

25. GTP 7, 8-8, 9-Dihydrolase (r0120), EC 3.5.4.16
   GTP + H2O => Formamidopyrimidine nucleoside triphosphate  (cytosol)
   Genes: SEEN978_RS40150

26. Formamidopyrimidine Nucleoside Triphosphate 7, 8-8, 9-Dihydrolase (r0775), EC 3.5.4.16
   Formamidopyrimidine nucleoside triphosphate + H2O => 2,5-Diaminopyrimidine nucleoside triphosphate + Formate + H+  (cytosol)
   Genes: SEEN978_RS40150

27. GTP 7, 8-8, 9-Dihydrolase (r0777), EC 3.5.4.16
   2,5-Diaminopyrimidine nucleoside triphosphate => 2,5-Diamino-6-(5-triphosphoryl-3,4-trihydroxy-2-oxopentyl)- amino-4-oxopyrimidine  (cytosol)
   Genes: SEEN978_RS40150

28. 2-Amino-4-Hydroxy-6- (Erythro-1, 2, 3-Trihydroxypropyl) Dihydropteridine Triphosphate 7, 8-8, 9-Dihydrolase (r0708), EC 3.5.4.16
   7,8-dihydroneopterin 3-triphosphate(4-) + H2O => 2,5-Diamino-6-(5-triphosphoryl-3,4-trihydroxy-2-oxopentyl)- amino-4-oxopyrimidine  (cytosol)
   Genes: SEEN978_RS40150

Genes: WP_001285165.1, SEEN978_RS43360, 858310.3.494.peg, 858310.3.2428_21.peg, 858310.3.2943_22.peg, 858310.3.368.peg, WP_000624379.1, SEEN978_RS32755, 858310.3.1751_12.peg, 858310.3.4607_11_19.peg, 858310.3.150_7.peg, WP_000764711.1, SEEN978_RS42920, WP_000445186.1, 858310.3.3947.peg, WP_001028589.1, SEEN978_RS37590, SEEN978_RS46095, SEEN978_RS26160, WP_012512869.1, WP_001263753.1, WP_001191156.1, SEEN978_RS41785, WP_000972963.1, 858310.3.1643.peg, SEEN978_RS33325, WP_000007502.1, SEEN978_RS31305, SEEN978_RS40150